512314.0 (lanl/friendlyNets): Methane metabolism
Organism: uncultured Roseburia sp.
6 reactions and 7 genes.
The model file names no subsystems; reactions are grouped by the subsystem or pathway that their identifiers have in BiGG, VMH, KEGG or MetaCyc, so a group may be only a fragment of its pathway.

1. Coenzyme B:coenzyme M:methanophenazine oxidoreductase (rxn03126_c0), EC 1.8.98.1
   CoM-S-S-CoB + Dihydromethanophenazine + H+ -> CoM + HTP + Methanophenazine  (cytosol)
   Genes: SCI72806.1

2. methanol:NAD+ oxidoreductase (rxn00430_c0), EC 1.1.1.244
   Methanol + NAD -> NADH + Formaldehyde + H+  (cytosol)

3. S-(hydroxymethyl)glutathione synthase (rxn04791_c0), EC 4.4.1.22
   Formaldehyde + GSH <-> S-(Hydroxymethyl)glutathione  (cytosol)

4. ATP:D-fructose-6-phosphate 1-phosphotransferase (rxn00545_c0), EC 2.7.1.11
   D-fructose-6-phosphate + ATP -> D-fructose-1,6-bisphosphate + ADP + H+  (cytosol)
   Genes: SCJ32831.1 or SCI75734.1

5. D-Fructose-1,6-bisphosphate 1-phosphohydrolase (rxn00549_c0), EC 3.1.3.11
   H2O + D-fructose-1,6-bisphosphate -> Phosphate + D-fructose-6-phosphate  (cytosol)
   Genes: SCI74127.1

6. D-fructose-1,6-bisphosphate D-glyceraldehyde-3-phosphate-lyase (glycerone-phosphate-forming) (rxn00786_c0), EC 4.1.2.13
   D-fructose-1,6-bisphosphate <-> Glycerone-phosphate + Glyceraldehyde3-phosphate  (cytosol)
   Genes: SCJ35325.1 or SCI46321.1 or SCI16705.1